bin21.fa_assembly.RAST.mdl (vicru93/Community-scale-metabolic-modelling-in-AD): Reactions with no subsystem
Organism: an organism or community that the file does not name
99 reactions and 214 genes.

1. FACOAL160(ISO), EC 6.2.1.3
   ATP + CoA + fa6 -> PPi + AMP + fa6coa  (cytosol)
   Genes: bin21.fa_assembly.RAST.CDS.1242 and bin21.fa_assembly.RAST.CDS.2071 and bin21.fa_assembly.RAST.CDS.310 and bin21.fa_assembly.RAST.CDS.1169 and bin21.fa_assembly.RAST.CDS.310_mRNA and bin21.fa_assembly.RAST.CDS.1242_mRNA

2. 7-methyl-trans-oct-2-enoyl-ACP:NAD+ oxidoreductase (A-specific), EC 1.3.1.0
   NADH + H+ + 7-methyl-trans-oct-2-enoyl-ACP -> NAD + 7-methyl-octanoyl-ACP  (cytosol)
   Genes: bin21.fa_assembly.RAST.CDS.1673_mRNA and bin21.fa_assembly.RAST.CDS.1673

3. (S,S)-Butane-2,3-diol:NAD+ oxidoreductase
   NAD + (S,S)-2,3-Butanediol <-> NADH + H+ + (S)-Acetoin  (cytosol)
   Genes: bin21.fa_assembly.RAST.CDS.57_mRNA and bin21.fa_assembly.RAST.CDS.57

4. [Acyl-carrier-protein] acetyltransferase
   CoA + Myristoyl-ACP <-> Myristoyl-CoA + ACP  (cytosol)
   Genes: bin21.fa_assembly.RAST.CDS.548 and bin21.fa_assembly.RAST.CDS.548_mRNA

5. GramNegativeBiomass
   0.0185166 DNA + 0.520917 Protein + 0.0580167 mRNA + 0.00665309 CoA + 0.00665309 ACP + 0.00665309 NAD + 0.00665309 NADP + 0.00665309 K+ + 0.00665309 Mg + 0.00665309 fe3 + 0.00665309 Ca2+ + 0.00665309 Cl- + 0.00665309 Co2+ + 0.00665309 Cu2+ + 0.00665309 FAD + 0.00665309 Fe2+ + 0.00665309 Mn2+ + 0.00665309 Sulfate + 0.00665309 Zn2+ + 0.00665309 Pyridoxal phosphate + 0.00665309 Riboflavin + 0.00665309 S-Adenosyl-L-methionine + 0.00665309 10-Formyltetrahydrofolate + 0.00665309 Tetrahydrofolate + 0.00665309 5-Methyltetrahydrofolate + 0.00665309 GSH + 0.00665309 Heme + 0.00665309 Siroheme + 0.00665309 Spermidine + 0.00665309 Putrescine + 0.00665309 TPP + 0.00665309 Ubiquinone-8 + 0.00665309 2-Demethylmenaquinone 8 + 0.00665309 Menaquinone 8 + 0.00665309 Calomide + 0.00665309 BIOT + 0.00665309 FMN + 0.00665309 UDP-N-acetylglucosamine + 0.0225795 Stearoylcardiolipin (B. subtilis) + 0.0225795 Phosphatidylglycerol dioctadecanoyl + 0.0225795 phosphatidylethanolamine dioctadecanoyl + 0.00300115 Stearoyllipoteichoic acid (n=24), linked, unsubstituted + 0.00300115 Stearoyllipoteichoic acid (n=24), linked, glucose substituted + 0.00300115 Stearoyllipoteichoic acid (n=24), linked, N-acetyl-D-glucosamine + 0.00300115 Stearoyllipoteichoic acid (n=24), linked, D-alanine substituted + 0.00300115 glycerol teichoic acid (n=45), linked, unsubstituted + 0.00300115 glycerol teichoic acid (n=45), linked, D-ala substituted + 0.00300115 glycerol teichoic acid (n=45), linked, glucose substituted + 0.00300115 tcam + 0.00300115 Bactoprenyl diphosphate + 0.00300115 Peptidoglycan polymer (n subunits) + 40 ATP + 40 H2O -> 0.00665309 apo-ACP + 39.9933 Phosphate + 0.00665309 Dimethylbenzimidazole + 0.00665309 Cobinamide + 0.0120046 Peptidoglycan polymer (n-1 subunits) + 40 ADP + 40 H+ + Biomass  (cytosol)

6. Teichoic acid (glucose substituted) export, EC 3.6.3.40
   Prenol-45n teichoic acid-glucose substituted + Peptidoglycan polymer (n-1 subunits) <-> H+ + Undecaprenylphosphate + glycerol teichoic acid (n=45), linked, glucose substituted  (cytosol)
   Genes: bin21.fa_assembly.RAST.CDS.1853_mRNA and bin21.fa_assembly.RAST.CDS.1853

7. Teichoic acid (unsubstituted) export, EC 3.6.3.40
   Prenol-45n teichoic acid + Peptidoglycan polymer (n-1 subunits) <-> H+ + Undecaprenylphosphate + glycerol teichoic acid (n=45), linked, unsubstituted  (cytosol)
   Genes: bin21.fa_assembly.RAST.CDS.1853_mRNA and bin21.fa_assembly.RAST.CDS.1853

8. Teichoic acid (D-alanine substituted) export, EC 3.6.3.40
   Prenol-45n teichoic acid-alanine substituted + Peptidoglycan polymer (n-1 subunits) <-> H+ + Undecaprenylphosphate + glycerol teichoic acid (n=45), linked, D-ala substituted  (cytosol)
   Genes: bin21.fa_assembly.RAST.CDS.1853_mRNA and bin21.fa_assembly.RAST.CDS.1853

9. Peptidoglycan subunit synthesis
   Undecaprenyl-diphospho-N-acetylmuramoyl--N-acetylglucosamine-L-ala-D-glu-meso-2-6-diaminopimeloyl-D-ala-D-ala + Peptidoglycan polymer (n-1 subunits) <-> Bactoprenyl diphosphate + Peptidoglycan polymer (n subunits)  (cytosol)
   Genes: bin21.fa_assembly.RAST.CDS.732 and bin21.fa_assembly.RAST.CDS.1009

10. rxn12008, EC 2.5.1.-
   Isopentenyldiphosphate + all-trans-Heptaprenyl diphosphate -> PPi + H+ + Farnesylfarnesylgeraniol  (cytosol)
   Genes: bin21.fa_assembly.RAST.CDS.1065_mRNA and bin21.fa_assembly.RAST.CDS.1065

11. (E)-octaprenyl-diphosphate:isopentenyl-diphosphate octaprenyltranstransferase, EC 2.5.1.-, 2.5.1.84, 2.5.1.85
   Isopentenyldiphosphate + Farnesylfarnesylgeraniol -> PPi + H+ + Solanesyl diphosphate  (cytosol)
   Genes: bin21.fa_assembly.RAST.CDS.1065_mRNA and bin21.fa_assembly.RAST.CDS.1065

12. isohexadecanoyl-phosphatidate cytidylyltransferase, EC 2.7.7.41
   CTP + 1,2-diisohexadecanoyl-sn-glycerol 3-phosphate -> PPi + H+ + CDP-1,2-diisohexadecanoylglycerol  (cytosol)
   Genes: bin21.fa_assembly.RAST.CDS.1265 and bin21.fa_assembly.RAST.CDS.1854_mRNA and bin21.fa_assembly.RAST.CDS.1265_mRNA and bin21.fa_assembly.RAST.CDS.1854

13. isohexadecanoyl-CDPdiacylglycerol:sn-glycerol-3-phosphate 3-phosphatidyltransferase, EC 2.7.8.5
   Glycerol-3-phosphate + CDP-1,2-diisohexadecanoylglycerol <-> CMP + Diisohexadecanoylphosphatidylglycerophosphate  (cytosol)
   Genes: bin21.fa_assembly.RAST.CDS.1421_mRNA and bin21.fa_assembly.RAST.CDS.1421

14. 15-methyl-trans-hexa-dec-2-enoyl-ACP:NAD+ oxidoreductase (A-specific), EC 1.3.1.0
   NADH + H+ + 15-methyl-trans-hexa-dec-2-enoyl-ACP -> NAD + 15-methyl-hexa-decanoyl-ACP  (cytosol)
   Genes: bin21.fa_assembly.RAST.CDS.1673_mRNA and bin21.fa_assembly.RAST.CDS.1673

15. Methyltransferase, EC 2.1.1.-
   S-Adenosyl-L-methionine + Tetrahydropteroyltri-L-glutamate -> S-Adenosyl-homocysteine + H+ + 5-Methyltetrahydropteroyltri-L-glutamate  (cytosol)
   Genes: bin21.fa_assembly.RAST.CDS.363 and bin21.fa_assembly.RAST.CDS.363_mRNA

16. Gly-Phe aminopeptidase, EC 3.4.11.2
   H2O + Gly-Phe <-> Glycine + L-Phenylalanine  (cytosol)
   Genes: (bin21.fa_assembly.RAST.CDS.1654_mRNA and bin21.fa_assembly.RAST.CDS.1654 and bin21.fa_assembly.RAST.CDS.1318 and bin21.fa_assembly.RAST.CDS.192_mRNA and bin21.fa_assembly.RAST.CDS.1318_mRNA and bin21.fa_assembly.RAST.CDS.192) or (bin21.fa_assembly.RAST.CDS.1467 and bin21.fa_assembly.RAST.CDS.29_mRNA and bin21.fa_assembly.RAST.CDS.29 and bin21.fa_assembly.RAST.CDS.1467_mRNA) or (bin21.fa_assembly.RAST.CDS.536_mRNA and bin21.fa_assembly.RAST.CDS.536)

17. aminopeptidase, EC 3.4.13.18
   H2O + L-alanylglycine <-> Glycine + L-Alanine  (cytosol)
   Genes: (bin21.fa_assembly.RAST.CDS.1654_mRNA and bin21.fa_assembly.RAST.CDS.1654 and bin21.fa_assembly.RAST.CDS.1318 and bin21.fa_assembly.RAST.CDS.192_mRNA and bin21.fa_assembly.RAST.CDS.1318_mRNA and bin21.fa_assembly.RAST.CDS.192) or (bin21.fa_assembly.RAST.CDS.1467 and bin21.fa_assembly.RAST.CDS.29_mRNA and bin21.fa_assembly.RAST.CDS.29 and bin21.fa_assembly.RAST.CDS.1467_mRNA) or (bin21.fa_assembly.RAST.CDS.536_mRNA and bin21.fa_assembly.RAST.CDS.536)

18. Gly-Try aminopeptidase, EC 3.4.11.2
   H2O + Gly-Tyr <-> Glycine + L-Tyrosine  (cytosol)
   Genes: (bin21.fa_assembly.RAST.CDS.1654_mRNA and bin21.fa_assembly.RAST.CDS.1654 and bin21.fa_assembly.RAST.CDS.1318 and bin21.fa_assembly.RAST.CDS.192_mRNA and bin21.fa_assembly.RAST.CDS.1318_mRNA and bin21.fa_assembly.RAST.CDS.192) or (bin21.fa_assembly.RAST.CDS.1467 and bin21.fa_assembly.RAST.CDS.29_mRNA and bin21.fa_assembly.RAST.CDS.29 and bin21.fa_assembly.RAST.CDS.1467_mRNA) or (bin21.fa_assembly.RAST.CDS.536_mRNA and bin21.fa_assembly.RAST.CDS.536)

19. aminopeptidase, EC 3.4.13.18
   H2O + Gly-Gln <-> Glycine + L-Glutamine  (cytosol)
   Genes: (bin21.fa_assembly.RAST.CDS.1654_mRNA and bin21.fa_assembly.RAST.CDS.1654 and bin21.fa_assembly.RAST.CDS.1318 and bin21.fa_assembly.RAST.CDS.192_mRNA and bin21.fa_assembly.RAST.CDS.1318_mRNA and bin21.fa_assembly.RAST.CDS.192) or (bin21.fa_assembly.RAST.CDS.1467 and bin21.fa_assembly.RAST.CDS.29_mRNA and bin21.fa_assembly.RAST.CDS.29 and bin21.fa_assembly.RAST.CDS.1467_mRNA) or (bin21.fa_assembly.RAST.CDS.536_mRNA and bin21.fa_assembly.RAST.CDS.536)

20. Gly-Cys aminopeptidase, EC 3.4.11.2
   H2O + Gly-Cys <-> Glycine + L-Cysteine  (cytosol)
   Genes: (bin21.fa_assembly.RAST.CDS.1654_mRNA and bin21.fa_assembly.RAST.CDS.1654 and bin21.fa_assembly.RAST.CDS.1318 and bin21.fa_assembly.RAST.CDS.192_mRNA and bin21.fa_assembly.RAST.CDS.1318_mRNA and bin21.fa_assembly.RAST.CDS.192) or (bin21.fa_assembly.RAST.CDS.1467 and bin21.fa_assembly.RAST.CDS.29_mRNA and bin21.fa_assembly.RAST.CDS.29 and bin21.fa_assembly.RAST.CDS.1467_mRNA) or (bin21.fa_assembly.RAST.CDS.536_mRNA and bin21.fa_assembly.RAST.CDS.536)

21. Protein synthesis (B. subtilis)
   0.493258 L-Glutamate + 27.0994 H2O + 34.842 ATP + 0.773571 Glycine + 0.505647 L-Alanine + 0.611733 L-Lysine + 0.280313 L-Aspartate + 0.365491 L-Arginine + 0.493258 L-Glutamine + 0.409629 L-Serine + 0.214494 L-Methionine + 0.102988 L-Tryptophan + 0.332968 L-Phenylalanine + 0.209848 L-Tyrosine + 0.107634 L-Cysteine + 0.656645 L-Leucine + 0.154869 L-Histidine + 0.304318 L-Proline + 0.280313 L-Asparagine + 0.581533 L-Valine + 0.353101 L-Threonine + 0.511068 L-Isoleucine -> Protein + 34.842 ADP + 34.842 Phosphate + 34.842 H+  (cytosol)
   Genes: bin21.fa_assembly.RAST.CDS.711 and bin21.fa_assembly.RAST.CDS.322 and bin21.fa_assembly.RAST.CDS.1213 and bin21.fa_assembly.RAST.CDS.1070_mRNA and bin21.fa_assembly.RAST.CDS.1070 and bin21.fa_assembly.RAST.CDS.571_mRNA and bin21.fa_assembly.RAST.CDS.1658_mRNA and bin21.fa_assembly.RAST.CDS.2024 and bin21.fa_assembly.RAST.CDS.322_mRNA and bin21.fa_assembly.RAST.CDS.1214 and bin21.fa_assembly.RAST.CDS.199_mRNA and bin21.fa_assembly.RAST.CDS.211 and bin21.fa_assembly.RAST.CDS.571 and bin21.fa_assembly.RAST.CDS.1657 and bin21.fa_assembly.RAST.CDS.1848 and bin21.fa_assembly.RAST.CDS.1321_mRNA and bin21.fa_assembly.RAST.CDS.1730_mRNA and bin21.fa_assembly.RAST.CDS.2075_mRNA and bin21.fa_assembly.RAST.CDS.1848_mRNA and bin21.fa_assembly.RAST.CDS.199 and bin21.fa_assembly.RAST.CDS.708 and bin21.fa_assembly.RAST.CDS.1877 and bin21.fa_assembly.RAST.CDS.1387_mRNA and bin21.fa_assembly.RAST.CDS.1321 and bin21.fa_assembly.RAST.CDS.1652_mRNA and bin21.fa_assembly.RAST.CDS.1876 and bin21.fa_assembly.RAST.CDS.1215 and bin21.fa_assembly.RAST.CDS.1364 and bin21.fa_assembly.RAST.CDS.1322_mRNA and bin21.fa_assembly.RAST.CDS.2068 and bin21.fa_assembly.RAST.CDS.150 and bin21.fa_assembly.RAST.CDS.708_mRNA and bin21.fa_assembly.RAST.CDS.1380 and bin21.fa_assembly.RAST.CDS.1215_mRNA and bin21.fa_assembly.RAST.CDS.1379 and bin21.fa_assembly.RAST.CDS.1005 and bin21.fa_assembly.RAST.CDS.1005_mRNA and bin21.fa_assembly.RAST.CDS.2044_mRNA and bin21.fa_assembly.RAST.CDS.574 and bin21.fa_assembly.RAST.CDS.1535 and bin21.fa_assembly.RAST.CDS.1214_mRNA and bin21.fa_assembly.RAST.CDS.1380_mRNA and bin21.fa_assembly.RAST.CDS.2075 and bin21.fa_assembly.RAST.CDS.241 and bin21.fa_assembly.RAST.CDS.2016 and bin21.fa_assembly.RAST.CDS.2068_mRNA and bin21.fa_assembly.RAST.CDS.1008 and bin21.fa_assembly.RAST.CDS.572_mRNA and bin21.fa_assembly.RAST.CDS.1190_mRNA and bin21.fa_assembly.RAST.CDS.1008_mRNA and bin21.fa_assembly.RAST.CDS.211_mRNA and bin21.fa_assembly.RAST.CDS.650 and bin21.fa_assembly.RAST.CDS.737_mRNA and bin21.fa_assembly.RAST.CDS.805 and bin21.fa_assembly.RAST.CDS.1006 and bin21.fa_assembly.RAST.CDS.1730 and bin21.fa_assembly.RAST.CDS.1443 and bin21.fa_assembly.RAST.CDS.1876_mRNA and bin21.fa_assembly.RAST.CDS.573_mRNA and bin21.fa_assembly.RAST.CDS.1877_mRNA and bin21.fa_assembly.RAST.CDS.573 and bin21.fa_assembly.RAST.CDS.1658 and bin21.fa_assembly.RAST.CDS.1216 and bin21.fa_assembly.RAST.CDS.1320 and bin21.fa_assembly.RAST.CDS.1387 and bin21.fa_assembly.RAST.CDS.1657_mRNA and bin21.fa_assembly.RAST.CDS.1659_mRNA and bin21.fa_assembly.RAST.CDS.2003 and bin21.fa_assembly.RAST.CDS.1379_mRNA and bin21.fa_assembly.RAST.CDS.1322 and bin21.fa_assembly.RAST.CDS.1652 and bin21.fa_assembly.RAST.CDS.1254_mRNA and bin21.fa_assembly.RAST.CDS.1213_mRNA and bin21.fa_assembly.RAST.CDS.572 and bin21.fa_assembly.RAST.CDS.1204_mRNA and bin21.fa_assembly.RAST.CDS.1254 and bin21.fa_assembly.RAST.CDS.1190 and bin21.fa_assembly.RAST.CDS.150_mRNA and bin21.fa_assembly.RAST.CDS.737 and bin21.fa_assembly.RAST.CDS.299 and bin21.fa_assembly.RAST.CDS.1659 and bin21.fa_assembly.RAST.CDS.805_mRNA and bin21.fa_assembly.RAST.CDS.241_mRNA and bin21.fa_assembly.RAST.CDS.2016_mRNA and bin21.fa_assembly.RAST.CDS.574_mRNA and bin21.fa_assembly.RAST.CDS.1216_mRNA and bin21.fa_assembly.RAST.CDS.2024_mRNA and bin21.fa_assembly.RAST.CDS.1204 and bin21.fa_assembly.RAST.CDS.2044

22. Gly-Leu aminopeptidase, EC 3.4.11.2
   H2O + Gly-Leu <-> Glycine + L-Leucine  (cytosol)
   Genes: (bin21.fa_assembly.RAST.CDS.1654_mRNA and bin21.fa_assembly.RAST.CDS.1654 and bin21.fa_assembly.RAST.CDS.1318 and bin21.fa_assembly.RAST.CDS.192_mRNA and bin21.fa_assembly.RAST.CDS.1318_mRNA and bin21.fa_assembly.RAST.CDS.192) or (bin21.fa_assembly.RAST.CDS.1467 and bin21.fa_assembly.RAST.CDS.29_mRNA and bin21.fa_assembly.RAST.CDS.29 and bin21.fa_assembly.RAST.CDS.1467_mRNA) or (bin21.fa_assembly.RAST.CDS.536_mRNA and bin21.fa_assembly.RAST.CDS.536)

23. aminopeptidase, EC 3.4.13.18
   H2O + Gly-Met <-> Glycine + L-Methionine  (cytosol)
   Genes: (bin21.fa_assembly.RAST.CDS.1654_mRNA and bin21.fa_assembly.RAST.CDS.1654 and bin21.fa_assembly.RAST.CDS.1318 and bin21.fa_assembly.RAST.CDS.192_mRNA and bin21.fa_assembly.RAST.CDS.1318_mRNA and bin21.fa_assembly.RAST.CDS.192) or (bin21.fa_assembly.RAST.CDS.1467 and bin21.fa_assembly.RAST.CDS.29_mRNA and bin21.fa_assembly.RAST.CDS.29 and bin21.fa_assembly.RAST.CDS.1467_mRNA) or (bin21.fa_assembly.RAST.CDS.536_mRNA and bin21.fa_assembly.RAST.CDS.536)

24. methionyl aminopeptidase
   H2O + gly-asn-L <-> Glycine + L-Asparagine  (cytosol)
   Genes: (bin21.fa_assembly.RAST.CDS.1654_mRNA and bin21.fa_assembly.RAST.CDS.1654 and bin21.fa_assembly.RAST.CDS.1318 and bin21.fa_assembly.RAST.CDS.192_mRNA and bin21.fa_assembly.RAST.CDS.1318_mRNA and bin21.fa_assembly.RAST.CDS.192) or (bin21.fa_assembly.RAST.CDS.1467 and bin21.fa_assembly.RAST.CDS.29_mRNA and bin21.fa_assembly.RAST.CDS.29 and bin21.fa_assembly.RAST.CDS.1467_mRNA) or (bin21.fa_assembly.RAST.CDS.536_mRNA and bin21.fa_assembly.RAST.CDS.536)

25. methionyl aminopeptidase
   H2O + H+ + met-L-ala-L <-> L-Alanine + L-Methionine  (cytosol)
   Genes: (bin21.fa_assembly.RAST.CDS.1654_mRNA and bin21.fa_assembly.RAST.CDS.1654 and bin21.fa_assembly.RAST.CDS.1318 and bin21.fa_assembly.RAST.CDS.192_mRNA and bin21.fa_assembly.RAST.CDS.1318_mRNA and bin21.fa_assembly.RAST.CDS.192) or (bin21.fa_assembly.RAST.CDS.1467 and bin21.fa_assembly.RAST.CDS.29_mRNA and bin21.fa_assembly.RAST.CDS.29 and bin21.fa_assembly.RAST.CDS.1467_mRNA) or (bin21.fa_assembly.RAST.CDS.536_mRNA and bin21.fa_assembly.RAST.CDS.536)

26. methionyl aminopeptidase
   H2O + ala-L-Thr-L <-> L-Alanine + L-Threonine  (cytosol)
   Genes: (bin21.fa_assembly.RAST.CDS.1654_mRNA and bin21.fa_assembly.RAST.CDS.1654 and bin21.fa_assembly.RAST.CDS.1318 and bin21.fa_assembly.RAST.CDS.192_mRNA and bin21.fa_assembly.RAST.CDS.1318_mRNA and bin21.fa_assembly.RAST.CDS.192) or (bin21.fa_assembly.RAST.CDS.1467 and bin21.fa_assembly.RAST.CDS.29_mRNA and bin21.fa_assembly.RAST.CDS.29 and bin21.fa_assembly.RAST.CDS.1467_mRNA) or (bin21.fa_assembly.RAST.CDS.536_mRNA and bin21.fa_assembly.RAST.CDS.536)

27. aminopeptidase, EC 3.4.13.18
   H2O + Ala-Gln <-> L-Alanine + L-Glutamine  (cytosol)
   Genes: (bin21.fa_assembly.RAST.CDS.1467 and bin21.fa_assembly.RAST.CDS.29_mRNA and bin21.fa_assembly.RAST.CDS.29 and bin21.fa_assembly.RAST.CDS.1467_mRNA) or (bin21.fa_assembly.RAST.CDS.536_mRNA and bin21.fa_assembly.RAST.CDS.536)

28. methionyl aminopeptidase
   H2O + ala-L-glu-L <-> L-Glutamate + L-Alanine  (cytosol)
   Genes: (bin21.fa_assembly.RAST.CDS.1654_mRNA and bin21.fa_assembly.RAST.CDS.1654 and bin21.fa_assembly.RAST.CDS.1318 and bin21.fa_assembly.RAST.CDS.192_mRNA and bin21.fa_assembly.RAST.CDS.1318_mRNA and bin21.fa_assembly.RAST.CDS.192) or (bin21.fa_assembly.RAST.CDS.1467 and bin21.fa_assembly.RAST.CDS.29_mRNA and bin21.fa_assembly.RAST.CDS.29 and bin21.fa_assembly.RAST.CDS.1467_mRNA) or (bin21.fa_assembly.RAST.CDS.536_mRNA and bin21.fa_assembly.RAST.CDS.536)

29. 10-Formyltetrahydrofolate:L-glutamate ligase (ADP-forming), EC 6.3.2.12, 6.3.2.17
   ATP + L-Glutamate + 10-Formyltetrahydrofolate -> ADP + Phosphate + H+ + 10-Formyl-THF-L-glutamate  (cytosol)
   Genes: bin21.fa_assembly.RAST.CDS.1911 and bin21.fa_assembly.RAST.CDS.1731

30. gamma-glutamyltranspeptidase family protein, EC 2.3.2.2
   L-Glutamate + H+ + L-3-Cyanoalanine -> H2O + CO2 + gamma-Glutamyl-3-aminopropiononitrile  (cytosol)
   Genes: bin21.fa_assembly.RAST.CDS.1368

31. aminopeptidase, EC 3.4.13.18
   H2O + ala-L-asp-L <-> L-Alanine + L-Aspartate  (cytosol)
   Genes: (bin21.fa_assembly.RAST.CDS.1654_mRNA and bin21.fa_assembly.RAST.CDS.1654 and bin21.fa_assembly.RAST.CDS.1318 and bin21.fa_assembly.RAST.CDS.192_mRNA and bin21.fa_assembly.RAST.CDS.1318_mRNA and bin21.fa_assembly.RAST.CDS.192) or (bin21.fa_assembly.RAST.CDS.1467 and bin21.fa_assembly.RAST.CDS.29_mRNA and bin21.fa_assembly.RAST.CDS.29 and bin21.fa_assembly.RAST.CDS.1467_mRNA) or (bin21.fa_assembly.RAST.CDS.536_mRNA and bin21.fa_assembly.RAST.CDS.536)

32. aminopeptidase, EC 3.4.13.18
   H2O + Ala-His <-> L-Alanine + L-Histidine  (cytosol)
   Genes: (bin21.fa_assembly.RAST.CDS.1654_mRNA and bin21.fa_assembly.RAST.CDS.1654 and bin21.fa_assembly.RAST.CDS.1318 and bin21.fa_assembly.RAST.CDS.192_mRNA and bin21.fa_assembly.RAST.CDS.1318_mRNA and bin21.fa_assembly.RAST.CDS.192) or (bin21.fa_assembly.RAST.CDS.1467 and bin21.fa_assembly.RAST.CDS.29_mRNA and bin21.fa_assembly.RAST.CDS.29 and bin21.fa_assembly.RAST.CDS.1467_mRNA) or (bin21.fa_assembly.RAST.CDS.536_mRNA and bin21.fa_assembly.RAST.CDS.536)

33. 6-methyl-trans-oct-2-enoyl-ACP:NAD+ oxidoreductase (A-specific), EC 1.3.1.0
   NADH + H+ + 6-methyl-trans-oct-2-enoyl-ACP -> NAD + 6-methyl-octanoyl-ACP  (cytosol)
   Genes: bin21.fa_assembly.RAST.CDS.1673_mRNA and bin21.fa_assembly.RAST.CDS.1673

34. 12-methyl-trans-tetra-dec-2-enoyl-ACP:NAD+ oxidoreductase (A-specific), EC 1.3.1.0
   NADH + H+ + 12-methyl-trans-tetra-dec-2-enoyl-ACP -> NAD + 12-methyl-tetra-decanoyl-ACP  (cytosol)
   Genes: bin21.fa_assembly.RAST.CDS.1673_mRNA and bin21.fa_assembly.RAST.CDS.1673

35. UTP:pyruvate 2-O-phosphotransferase, EC 2.7.1.40
   Pyruvate + UTP -> UDP + Phosphoenolpyruvate + H+  (cytosol)
   Genes: bin21.fa_assembly.RAST.CDS.673_mRNA and bin21.fa_assembly.RAST.CDS.673

36. NAD kinase (dTTP), EC 2.7.1.23
   NAD + TTP -> NADP + H+ + dTDP  (cytosol)
   Genes: bin21.fa_assembly.RAST.CDS.1547 and bin21.fa_assembly.RAST.CDS.1547_mRNA

37. methionyl aminopeptidase
   H2O + gly-pro-L -> Glycine + L-Proline  (cytosol)
   Genes: (bin21.fa_assembly.RAST.CDS.1654_mRNA and bin21.fa_assembly.RAST.CDS.1654 and bin21.fa_assembly.RAST.CDS.1318 and bin21.fa_assembly.RAST.CDS.192_mRNA and bin21.fa_assembly.RAST.CDS.1318_mRNA and bin21.fa_assembly.RAST.CDS.192) or (bin21.fa_assembly.RAST.CDS.1467 and bin21.fa_assembly.RAST.CDS.29_mRNA and bin21.fa_assembly.RAST.CDS.29 and bin21.fa_assembly.RAST.CDS.1467_mRNA) or (bin21.fa_assembly.RAST.CDS.536_mRNA and bin21.fa_assembly.RAST.CDS.536)

38. proline oxidase, EC 1.5.1.2
   L-Proline + Ubiquinone-8 -> H+ + 1-Pyrroline-5-carboxylate + Ubiquinol-8  (cytosol)
   Genes: bin21.fa_assembly.RAST.CDS.932

39. FACOAL150(anteiso), EC 6.2.1.3
   ATP + CoA + fa4 -> PPi + AMP + fa4coa  (cytosol)
   Genes: bin21.fa_assembly.RAST.CDS.1242 and bin21.fa_assembly.RAST.CDS.2071 and bin21.fa_assembly.RAST.CDS.310 and bin21.fa_assembly.RAST.CDS.1169 and bin21.fa_assembly.RAST.CDS.310_mRNA and bin21.fa_assembly.RAST.CDS.1242_mRNA

40. isotetradecanoyl-phosphatidate cytidylyltransferase, EC 2.7.7.41
   CTP + 1,2-diisotetradecanoyl-sn-glycerol 3-phosphate -> PPi + H+ + CDP-1,2-diisotetradecanoylglycerol  (cytosol)
   Genes: bin21.fa_assembly.RAST.CDS.1265 and bin21.fa_assembly.RAST.CDS.1854_mRNA and bin21.fa_assembly.RAST.CDS.1265_mRNA and bin21.fa_assembly.RAST.CDS.1854

41. isotetradecanoyl-CDPdiacylglycerol:sn-glycerol-3-phosphate 3-phosphatidyltransferase, EC 2.7.8.5
   Glycerol-3-phosphate + CDP-1,2-diisotetradecanoylglycerol <-> CMP + Diisotetradecanoylphosphatidylglycerophosphate  (cytosol)
   Genes: bin21.fa_assembly.RAST.CDS.1421_mRNA and bin21.fa_assembly.RAST.CDS.1421

42. 8-methyl-trans-dec-2-enoyl-ACP:NAD+ oxidoreductase (A-specific), EC 1.3.1.0
   NADH + H+ + 8-methyl-trans-dec-2-enoyl-ACP -> NAD + 8-methyl-decanoyl-ACP  (cytosol)
   Genes: bin21.fa_assembly.RAST.CDS.1673_mRNA and bin21.fa_assembly.RAST.CDS.1673

43. 14-methyl-trans-pentadec-2-enoyl-ACP:NAD+ oxidoreductase (A-specific), EC 1.3.1.0
   NADH + H+ + 14-methyl-trans-pentadec-2-enoyl-ACP -> NAD + 14-methyl-pentadecanoyl-ACP  (cytosol)
   Genes: bin21.fa_assembly.RAST.CDS.1673_mRNA and bin21.fa_assembly.RAST.CDS.1673

44. 13-methyl-trans-tetra-dec-2-enoyl-ACP:NAD+ oxidoreductase (A-specific), EC 1.3.1.0
   NADH + H+ + 13-methyl-trans-tetra-dec-2-enoyl-ACP -> NAD + 13-methyl-tetra-decanoyl-ACP  (cytosol)
   Genes: bin21.fa_assembly.RAST.CDS.1673_mRNA and bin21.fa_assembly.RAST.CDS.1673

45. 10-methyl-trans-undec-2-enoyl-ACP:NAD+ oxidoreductase (A-specific), EC 1.3.1.0
   NADH + H+ + 10-methyl-trans-undec-2-enoyl-ACP -> NAD + 10-methyl-undecanoyl-ACP  (cytosol)
   Genes: bin21.fa_assembly.RAST.CDS.1673_mRNA and bin21.fa_assembly.RAST.CDS.1673

46. 6-methyl-trans-hept-2-enoyl-ACP:NAD+ oxidoreductase (A-specific), EC 1.3.1.0
   NADH + H+ + 6-methyl-trans-hept-2-enoyl-ACP -> NAD + 6-methyl-heptanoyl-ACP  (cytosol)
   Genes: bin21.fa_assembly.RAST.CDS.1673_mRNA and bin21.fa_assembly.RAST.CDS.1673

47. Isomaltose 6-alpha-D-glucanohydrolase, EC 3.2.1.10
   H2O + Brachiose -> 2 D-Glucose  (cytosol)
   Genes: bin21.fa_assembly.RAST.CDS.865 and bin21.fa_assembly.RAST.CDS.865_mRNA

48. beta-glucosidase (methyl-alpha-D-glucoside), EC 3.2.1.21
   H2O + alpha-Methyl-D-glucoside <-> D-Glucose + Methanol  (cytosol)
   Genes: bin21.fa_assembly.RAST.CDS.360 and bin21.fa_assembly.RAST.CDS.606 and bin21.fa_assembly.RAST.CDS.1790 and bin21.fa_assembly.RAST.CDS.606_mRNA and bin21.fa_assembly.RAST.CDS.347 and bin21.fa_assembly.RAST.CDS.699 and bin21.fa_assembly.RAST.CDS.1838_mRNA and bin21.fa_assembly.RAST.CDS.699_mRNA and bin21.fa_assembly.RAST.CDS.1790_mRNA and bin21.fa_assembly.RAST.CDS.1278_mRNA and bin21.fa_assembly.RAST.CDS.1278 and bin21.fa_assembly.RAST.CDS.1838

49. beta-glucosidase, EC 3.2.1.21
   H2O + beta-Methylglucoside <-> D-Glucose + Methanol  (cytosol)
   Genes: bin21.fa_assembly.RAST.CDS.360 and bin21.fa_assembly.RAST.CDS.606 and bin21.fa_assembly.RAST.CDS.1790 and bin21.fa_assembly.RAST.CDS.606_mRNA and bin21.fa_assembly.RAST.CDS.347 and bin21.fa_assembly.RAST.CDS.699 and bin21.fa_assembly.RAST.CDS.1838_mRNA and bin21.fa_assembly.RAST.CDS.699_mRNA and bin21.fa_assembly.RAST.CDS.1790_mRNA and bin21.fa_assembly.RAST.CDS.1278_mRNA and bin21.fa_assembly.RAST.CDS.1278 and bin21.fa_assembly.RAST.CDS.1838

50. aldehyde dehydrogenase (aminoacetaldehyde, NAD)
   H2O + NAD + Aminoacetaldehyde -> NADH + Glycine + 2 H+  (cytosol)
   Genes: bin21.fa_assembly.RAST.CDS.2040_mRNA and bin21.fa_assembly.RAST.CDS.2040

51. aminopeptidase, EC 3.4.13.18
   H2O + Ala-Leu -> L-Alanine + L-Leucine  (cytosol)
   Genes: (bin21.fa_assembly.RAST.CDS.1654_mRNA and bin21.fa_assembly.RAST.CDS.1654 and bin21.fa_assembly.RAST.CDS.1318 and bin21.fa_assembly.RAST.CDS.192_mRNA and bin21.fa_assembly.RAST.CDS.1318_mRNA and bin21.fa_assembly.RAST.CDS.192) or (bin21.fa_assembly.RAST.CDS.1467 and bin21.fa_assembly.RAST.CDS.29_mRNA and bin21.fa_assembly.RAST.CDS.29 and bin21.fa_assembly.RAST.CDS.1467_mRNA) or (bin21.fa_assembly.RAST.CDS.536_mRNA and bin21.fa_assembly.RAST.CDS.536)

52. CTP:pyruvate 2-O-phosphotransferase, EC 2.7.1.40
   Pyruvate + CTP -> Phosphoenolpyruvate + H+ + CDP  (cytosol)
   Genes: bin21.fa_assembly.RAST.CDS.673_mRNA and bin21.fa_assembly.RAST.CDS.673

53. FACOAL170(anteiso), EC 6.2.1.3
   ATP + CoA + fa12 -> PPi + AMP + fa12coa  (cytosol)
   Genes: bin21.fa_assembly.RAST.CDS.1242 and bin21.fa_assembly.RAST.CDS.2071 and bin21.fa_assembly.RAST.CDS.310 and bin21.fa_assembly.RAST.CDS.1169 and bin21.fa_assembly.RAST.CDS.310_mRNA and bin21.fa_assembly.RAST.CDS.1242_mRNA

54. anteisopentadecanoyl-phosphatidate cytidylyltransferase, EC 2.7.7.41
   CTP + 1,2-dianteisopentadecanoyl-sn-glycerol 3-phosphate -> PPi + H+ + CDP-1,2-dianteisopentadecanoylglycerol  (cytosol)
   Genes: bin21.fa_assembly.RAST.CDS.1265 and bin21.fa_assembly.RAST.CDS.1854_mRNA and bin21.fa_assembly.RAST.CDS.1265_mRNA and bin21.fa_assembly.RAST.CDS.1854

55. anteisopentadecanoyl-CDPdiacylglycerol:sn-glycerol-3-phosphate 3-phosphatidyltransferase, EC 2.7.8.5
   Glycerol-3-phosphate + CDP-1,2-dianteisopentadecanoylglycerol <-> CMP + Dianteisopentadecanoylphosphatidylglycerophosphate  (cytosol)
   Genes: bin21.fa_assembly.RAST.CDS.1421_mRNA and bin21.fa_assembly.RAST.CDS.1421

56. Maltodextrin glucosidase (dextrin)
   5 H2O + Dextrin -> 6 D-Glucose  (cytosol)
   Genes: bin21.fa_assembly.RAST.CDS.865 and bin21.fa_assembly.RAST.CDS.865_mRNA

57. 11-methyl-trans-dodec-2-enoyl-ACP:NAD+ oxidoreductase (A-specific), EC 1.3.1.0
   NADH + H+ + 11-methyl-trans-dodec-2-enoyl-ACP -> NAD + 11-methyl-dodecanoyl-ACP  (cytosol)
   Genes: bin21.fa_assembly.RAST.CDS.1673_mRNA and bin21.fa_assembly.RAST.CDS.1673

58. anteisoheptadecanoyl-phosphatidate cytidylyltransferase, EC 2.7.7.41
   CTP + 1,2-dianteisoheptadecanoyl-sn-glycerol 3-phosphate -> PPi + H+ + CDP-1,2-dianteisoheptadecanoylglycerol  (cytosol)
   Genes: bin21.fa_assembly.RAST.CDS.1265 and bin21.fa_assembly.RAST.CDS.1854_mRNA and bin21.fa_assembly.RAST.CDS.1265_mRNA and bin21.fa_assembly.RAST.CDS.1854

59. anteisoheptadecanoyl-CDPdiacylglycerol:sn-glycerol-3-phosphate 3-phosphatidyltransferase, EC 2.7.8.5
   Glycerol-3-phosphate + CDP-1,2-dianteisoheptadecanoylglycerol <-> CMP + Dianteisoheptadecanoylphosphatidylglycerophosphate  (cytosol)
   Genes: bin21.fa_assembly.RAST.CDS.1421_mRNA and bin21.fa_assembly.RAST.CDS.1421

60. 3-Oxooctodecanoyl-ACP:malonyl-[acyl-carrier-protein] C-acyltransferase (decarboxylating), EC 2.3.1.0
   hexadecanoyl-acp + Malonyl-acyl-carrierprotein- -> CO2 + ACP + 3-Oxooctodecanoyl-ACP  (cytosol)
   Genes: bin21.fa_assembly.RAST.CDS.1915_mRNA and bin21.fa_assembly.RAST.CDS.1915

61. 3-Hydroxyoctodecanoyl-ACP:NADP+ oxidoreductase, EC 1.1.1.0
   NADPH + H+ + 3-Oxooctodecanoyl-ACP <-> NADP + 3-Hydroxyoctodecanoyl-ACP  (cytosol)
   Genes: bin21.fa_assembly.RAST.CDS.1672

62. DNA synthesis
   0.516638 dATP + 0.516638 dGTP + 0.516638 dCTP + 0.516638 TTP -> DNA + 2.06655 PPi  (cytosol)
   Genes: bin21.fa_assembly.RAST.CDS.2048_mRNA and bin21.fa_assembly.RAST.CDS.200 and bin21.fa_assembly.RAST.CDS.5 and bin21.fa_assembly.RAST.CDS.386_mRNA and bin21.fa_assembly.RAST.CDS.197 and bin21.fa_assembly.RAST.CDS.1298_mRNA and bin21.fa_assembly.RAST.CDS.531 and bin21.fa_assembly.RAST.CDS.1386 and bin21.fa_assembly.RAST.CDS.527 and bin21.fa_assembly.RAST.CDS.332 and bin21.fa_assembly.RAST.CDS.1914 and bin21.fa_assembly.RAST.CDS.531_mRNA and bin21.fa_assembly.RAST.CDS.333 and bin21.fa_assembly.RAST.CDS.2049 and bin21.fa_assembly.RAST.CDS.197_mRNA and bin21.fa_assembly.RAST.CDS.333_mRNA and bin21.fa_assembly.RAST.CDS.1018 and bin21.fa_assembly.RAST.CDS.1706_mRNA and bin21.fa_assembly.RAST.CDS.200_mRNA and bin21.fa_assembly.RAST.CDS.1386_mRNA and bin21.fa_assembly.RAST.CDS.1018_mRNA and bin21.fa_assembly.RAST.CDS.1298 and bin21.fa_assembly.RAST.CDS.2020_mRNA and bin21.fa_assembly.RAST.CDS.1914_mRNA and bin21.fa_assembly.RAST.CDS.5_mRNA and bin21.fa_assembly.RAST.CDS.1886 and bin21.fa_assembly.RAST.CDS.1886_mRNA and bin21.fa_assembly.RAST.CDS.1007 and bin21.fa_assembly.RAST.CDS.1706 and bin21.fa_assembly.RAST.CDS.2048 and bin21.fa_assembly.RAST.CDS.1007_mRNA and bin21.fa_assembly.RAST.CDS.386 and bin21.fa_assembly.RAST.CDS.527_mRNA and bin21.fa_assembly.RAST.CDS.2049_mRNA and bin21.fa_assembly.RAST.CDS.2020 and bin21.fa_assembly.RAST.CDS.332_mRNA

63. 10-methyl-trans-dodec-2-enoyl-ACP:NAD+ oxidoreductase (A-specific), EC 1.3.1.0
   NADH + H+ + 10-methyl-trans-dodec-2-enoyl-ACP -> NAD + 10-methyl-dodecanoyl-ACP  (cytosol)
   Genes: bin21.fa_assembly.RAST.CDS.1673_mRNA and bin21.fa_assembly.RAST.CDS.1673

64. FACOAL140(ISO), EC 6.2.1.3
   ATP + CoA + fa1 -> PPi + AMP + fa1coa  (cytosol)
   Genes: bin21.fa_assembly.RAST.CDS.1242 and bin21.fa_assembly.RAST.CDS.2071 and bin21.fa_assembly.RAST.CDS.310 and bin21.fa_assembly.RAST.CDS.1169 and bin21.fa_assembly.RAST.CDS.310_mRNA and bin21.fa_assembly.RAST.CDS.1242_mRNA

65. 9-methyl-trans-dec-2-enoyl-ACP:NAD+ oxidoreductase (A-specific), EC 1.3.1.0
   NADH + H+ + 9-methyl-trans-dec-2-enoyl-ACP -> NAD + 9-methyl-decanoyl-ACP  (cytosol)
   Genes: bin21.fa_assembly.RAST.CDS.1673_mRNA and bin21.fa_assembly.RAST.CDS.1673

66. 4-methyl-trans-pent-2-enoyl-ACP:NAD+ oxidoreductase (A-specific), EC 1.3.1.0
   NADH + H+ + 4-methyl-trans-pent-2-enoyl-ACP -> NAD + 4-methyl-pentanoyl-ACP  (cytosol)
   Genes: bin21.fa_assembly.RAST.CDS.1673_mRNA and bin21.fa_assembly.RAST.CDS.1673

67. 12-methyl-trans-tridec-2-enoyl-ACP:NAD+ oxidoreductase (A-specific), EC 1.3.1.0
   NADH + H+ + 12-methyl-trans-tridec-2-enoyl-ACP -> NAD + 12-methyl-tridecanoyl-ACP  (cytosol)
   Genes: bin21.fa_assembly.RAST.CDS.1673_mRNA and bin21.fa_assembly.RAST.CDS.1673

68. peptide-methionine:thioredoxin-disulfide S-oxidoreductase, EC 1.8.4.12
   H2O + trdox + Peptide-L-methionine <-> trdrd + Peptide-L-methionine (R)-S-oxide  (cytosol)
   Genes: bin21.fa_assembly.RAST.CDS.1832 and bin21.fa_assembly.RAST.CDS.1832_mRNA

69. 4a-hydroxytetrahydrobiopterin hydro-lyase, EC 4.2.1.96
   4a-Hydroxytetrahydrobiopterin <-> H2O + Dihydrobiopterin  (cytosol)
   Genes: bin21.fa_assembly.RAST.CDS.1729_mRNA and bin21.fa_assembly.RAST.CDS.1729

70. FACOAL170(ISO), EC 6.2.1.3
   ATP + CoA + fa11 -> PPi + AMP + fa11coa  (cytosol)
   Genes: bin21.fa_assembly.RAST.CDS.1242 and bin21.fa_assembly.RAST.CDS.2071 and bin21.fa_assembly.RAST.CDS.310 and bin21.fa_assembly.RAST.CDS.1169 and bin21.fa_assembly.RAST.CDS.310_mRNA and bin21.fa_assembly.RAST.CDS.1242_mRNA

71. 14-methyl-trans-hexa-dec-2-enoyl-ACP:NAD+ oxidoreductase (A-specific), EC 1.3.1.0
   NADH + H+ + 14-methyl-trans-hexa-dec-2-enoyl-ACP -> NAD + 14-methyl-hexa-decanoyl-ACP  (cytosol)
   Genes: bin21.fa_assembly.RAST.CDS.1673_mRNA and bin21.fa_assembly.RAST.CDS.1673

72. FACOAL150(ISO), EC 6.2.1.3
   ATP + CoA + fa3 -> PPi + AMP + fa3coa  (cytosol)
   Genes: bin21.fa_assembly.RAST.CDS.1242 and bin21.fa_assembly.RAST.CDS.2071 and bin21.fa_assembly.RAST.CDS.310 and bin21.fa_assembly.RAST.CDS.1169 and bin21.fa_assembly.RAST.CDS.310_mRNA and bin21.fa_assembly.RAST.CDS.1242_mRNA

73. isopentadecanoyl-phosphatidate cytidylyltransferase, EC 2.7.7.41
   CTP + 1,2-diisopentadecanoyl-sn-glycerol 3-phosphate -> PPi + H+ + CDP-1,2-diisopentadecanoylglycerol  (cytosol)
   Genes: bin21.fa_assembly.RAST.CDS.1265 and bin21.fa_assembly.RAST.CDS.1854_mRNA and bin21.fa_assembly.RAST.CDS.1265_mRNA and bin21.fa_assembly.RAST.CDS.1854

74. isopentadecanoyl-CDPdiacylglycerol:sn-glycerol-3-phosphate 3-phosphatidyltransferase, EC 2.7.8.5
   Glycerol-3-phosphate + CDP-1,2-diisopentadecanoylglycerol <-> CMP + Diisopentadecanoylphosphatidylglycerophosphate  (cytosol)
   Genes: bin21.fa_assembly.RAST.CDS.1421_mRNA and bin21.fa_assembly.RAST.CDS.1421

75. 4-methyl-trans-hex-2-enoyl-ACP:NAD+ oxidoreductase (A-specific), EC 1.3.1.0
   NADH + H+ + 4-methyl-trans-hex-2-enoyl-ACP -> NAD + 4-methyl-hexanoyl-ACP  (cytosol)
   Genes: bin21.fa_assembly.RAST.CDS.1673_mRNA and bin21.fa_assembly.RAST.CDS.1673

76. 8-methyl-trans-non-2-enoyl-ACP:NAD+ oxidoreductase (A-specific), EC 1.3.1.0
   NADH + H+ + 8-methyl-trans-non-2-enoyl-ACP -> NAD + 8-methyl-nonanoyl-ACP  (cytosol)
   Genes: bin21.fa_assembly.RAST.CDS.1673_mRNA and bin21.fa_assembly.RAST.CDS.1673

77. 1,4-alpha-glucan-branching enzyme
   Phosphate + Glycogen <-> Glucose-1-phosphate + glycogen(n-1)  (cytosol)
   Genes: bin21.fa_assembly.RAST.CDS.715 and bin21.fa_assembly.RAST.CDS.715_mRNA

78. mRNA synthesis
   0.524959 ATP + 0.647183 GTP + 0.398729 CTP + 0.430787 UTP -> mRNA + 2.00166 PPi  (cytosol)
   Genes: bin21.fa_assembly.RAST.CDS.1388 and bin21.fa_assembly.RAST.CDS.1849_mRNA and bin21.fa_assembly.RAST.CDS.1228_mRNA and bin21.fa_assembly.RAST.CDS.1988_mRNA and bin21.fa_assembly.RAST.CDS.114_mRNA and bin21.fa_assembly.RAST.CDS.1323 and bin21.fa_assembly.RAST.CDS.1849 and bin21.fa_assembly.RAST.CDS.114 and bin21.fa_assembly.RAST.CDS.1228 and bin21.fa_assembly.RAST.CDS.1988 and bin21.fa_assembly.RAST.CDS.1938 and bin21.fa_assembly.RAST.CDS.1323_mRNA and bin21.fa_assembly.RAST.CDS.1938_mRNA and bin21.fa_assembly.RAST.CDS.298_mRNA and bin21.fa_assembly.RAST.CDS.1388_mRNA and bin21.fa_assembly.RAST.CDS.298

79. isoheptadecanoyl-phosphatidate cytidylyltransferase, EC 2.7.7.41
   CTP + 1,2-diisoheptadecanoyl-sn-glycerol 3-phosphate -> PPi + H+ + CDP-1,2-diisoheptadecanoylglycerol  (cytosol)
   Genes: bin21.fa_assembly.RAST.CDS.1265 and bin21.fa_assembly.RAST.CDS.1854_mRNA and bin21.fa_assembly.RAST.CDS.1265_mRNA and bin21.fa_assembly.RAST.CDS.1854

80. isoheptadecanoyl-CDPdiacylglycerol:sn-glycerol-3-phosphate 3-phosphatidyltransferase, EC 2.7.8.5
   Glycerol-3-phosphate + CDP-1,2-diisoheptadecanoylglycerol <-> CMP + Diisoheptadecanoylphosphatidylglycerophosphate  (cytosol)
   Genes: bin21.fa_assembly.RAST.CDS.1421_mRNA and bin21.fa_assembly.RAST.CDS.1421

81. trans-Octodec-2-enoyl-ACP:NAD+ oxidoreductase (A-specific), EC 1.3.1.0
   NADH + H+ + trans-Octodec-2-enoyl-ACP -> NAD + Octodecanoyl-ACP  (cytosol)
   Genes: bin21.fa_assembly.RAST.CDS.1673_mRNA and bin21.fa_assembly.RAST.CDS.1673

82. 5-methyl-trans-hex-2-enoyl-ACP:NAD+ oxidoreductase (A-specific), EC 1.3.1.0
   NADH + H+ + 5-methyl-trans-hex-2-enoyl-ACP -> NAD + 5-methyl-hexanoyl-ACP  (cytosol)
   Genes: bin21.fa_assembly.RAST.CDS.1673_mRNA and bin21.fa_assembly.RAST.CDS.1673

83. hydrogen:ferredoxin oxidoreductase, EC 1.12.99.-, 1.12.7.2
   2 H+ + 2 Reducedferredoxin <-> 2 Oxidizedferredoxin + H2  (cytosol)
   Genes: bin21.fa_assembly.RAST.CDS.480 and bin21.fa_assembly.RAST.CDS.480_mRNA

84. rxn04132
   H2O + 5-Hydroxyisourate -> CO2 + H+ + (R)-Allantoin  (cytosol)

85. rxn04133
   H2O + 5-Hydroxyisourate -> CO2 + H+ + Allantoin  (cytosol)

86. RXN-13329
   NH3 + Glyoxalate -> H2O + Iminoglycine  (cytosol)

87. stearoyl-cardiolipin synthase
   2 Phosphatidylglycerol dioctadecanoyl -> Glycerol + Stearoylcardiolipin (B. subtilis)  (cytosol)

88. TECA4S
   30 UDP-N-acetyl-D-galactosamine + H2O + 30 UDP-glucose -> 30 UDP + 30 H+ + 30 UMP + tcam  (cytosol)

89. stearoyl-1-acylglycerol-3-phosphate O-acyltransferase, EC 2.3.1.51
   H+ + strcoa + 1-octadecanoyl-sn-glycerol 3-phosphate -> CoA + 1,2-dioctadecanoyl-sn-glycerol 3-phosphate  (cytosol)

90. Acetyl-CoA:carbon-dioxide ligase (ADP-forming), EC 6.4.1.2
   Acetyl-CoA + Carboxybiotin-carboxyl-carrier protein -> Malonyl-CoA + Holo-[carboxylase]  (cytosol)

91. stearoyl-UDP-glucosyltransferase (monoglucosyl)
   1,2-Diacyl-sn-glycerol dioctadecanoyl + UDP-glucose -> Monoglucosyl-1,2 distearoylglycerol + UDP  (cytosol)

92. stearoyl-UDP-glucosyltransferase (diglucosyl)
   UDP-glucose + Monoglucosyl-1,2 distearoylglycerol -> UDP + Diglucosyl-1,2 distearoylglycerol  (cytosol)

93. stearoyl-lipoteichoic acid synthesis (n=24), linked, unsubstituted, EC 2.7.8.12
   24 CDPglycerol + Diglucosyl-1,2 distearoylglycerol -> 24 CMP + 24 H+ + Stearoyllipoteichoic acid (n=24), linked, unsubstituted  (cytosol)

94. stearoyl-lipoteichoic acid synthesis (n=24), linked, N-acetylglucosamine substituted, EC 2.7.8.-
   24 UDP-N-acetylglucosamine + Stearoyllipoteichoic acid (n=24), linked, unsubstituted -> 24 UDP + Stearoyllipoteichoic acid (n=24), linked, N-acetyl-D-glucosamine  (cytosol)

95. stearoyl-lipoteichoic acid synthesis (n=24), linked, glucose substituted, EC 2.4.1.52
   24 UDP-glucose + Stearoyllipoteichoic acid (n=24), linked, unsubstituted -> 24 UDP + Stearoyllipoteichoic acid (n=24), linked, glucose substituted  (cytosol)

96. stearoyl-lipoteichoic acid synthesis (n=24), unlinked, D-alanine substituted
   24 ATP + 24 D-Alanine + Stearoyllipoteichoic acid (n=24), linked, unsubstituted -> 24 PPi + 24 AMP + 48 H+ + Stearoyllipoteichoic acid (n=24), linked, D-alanine substituted  (cytosol)

97. CDP-glycerol:poly(glycerophosphate) glycerophosphotransferase, EC 2.7.8.12
   45 CDPglycerol + N-Acetyl-beta-D-mannosaminyl-1,4-N-acetyl-D- glucosaminyldiphosphoundecaprenol -> 45 CMP + 45 H+ + Prenol-45n teichoic acid  (cytosol)

98. Poly(glycerol-phosphate) alpha-glucosyltransferase, EC 2.4.1.52
   45 UDP-glucose + Prenol-45n teichoic acid -> 45 UDP + Prenol-45n teichoic acid-glucose substituted  (cytosol)

99. D-alanine-poly(phosphoribitol) ligase, EC 6.1.1.13
   45 ATP + 45 D-Alanine + Prenol-45n teichoic acid -> 45 PPi + 45 AMP + 90 H+ + Prenol-45n teichoic acid-alanine substituted  (cytosol)

Genes: bin21.fa_assembly.RAST.CDS.1242, bin21.fa_assembly.RAST.CDS.2071, bin21.fa_assembly.RAST.CDS.310, bin21.fa_assembly.RAST.CDS.1169, bin21.fa_assembly.RAST.CDS.310_mRNA, bin21.fa_assembly.RAST.CDS.1242_mRNA, bin21.fa_assembly.RAST.CDS.1673_mRNA, bin21.fa_assembly.RAST.CDS.1673, bin21.fa_assembly.RAST.CDS.57_mRNA, bin21.fa_assembly.RAST.CDS.57, bin21.fa_assembly.RAST.CDS.548, bin21.fa_assembly.RAST.CDS.548_mRNA, bin21.fa_assembly.RAST.CDS.1065_mRNA, bin21.fa_assembly.RAST.CDS.1065, bin21.fa_assembly.RAST.CDS.1911, bin21.fa_assembly.RAST.CDS.1731, bin21.fa_assembly.RAST.CDS.1421_mRNA, bin21.fa_assembly.RAST.CDS.1421, bin21.fa_assembly.RAST.CDS.1265, bin21.fa_assembly.RAST.CDS.1854_mRNA, bin21.fa_assembly.RAST.CDS.1265_mRNA, bin21.fa_assembly.RAST.CDS.1854, bin21.fa_assembly.RAST.CDS.363, bin21.fa_assembly.RAST.CDS.363_mRNA, bin21.fa_assembly.RAST.CDS.1654_mRNA, bin21.fa_assembly.RAST.CDS.1654, bin21.fa_assembly.RAST.CDS.1318, bin21.fa_assembly.RAST.CDS.192_mRNA, bin21.fa_assembly.RAST.CDS.1318_mRNA, bin21.fa_assembly.RAST.CDS.192, bin21.fa_assembly.RAST.CDS.1467, bin21.fa_assembly.RAST.CDS.29_mRNA, bin21.fa_assembly.RAST.CDS.29, bin21.fa_assembly.RAST.CDS.1467_mRNA, bin21.fa_assembly.RAST.CDS.536_mRNA, bin21.fa_assembly.RAST.CDS.536, bin21.fa_assembly.RAST.CDS.673_mRNA, bin21.fa_assembly.RAST.CDS.673, bin21.fa_assembly.RAST.CDS.1547, bin21.fa_assembly.RAST.CDS.1547_mRNA, bin21.fa_assembly.RAST.CDS.1672, bin21.fa_assembly.RAST.CDS.865, bin21.fa_assembly.RAST.CDS.865_mRNA, bin21.fa_assembly.RAST.CDS.2040_mRNA, bin21.fa_assembly.RAST.CDS.2040, bin21.fa_assembly.RAST.CDS.1853_mRNA, bin21.fa_assembly.RAST.CDS.1853, bin21.fa_assembly.RAST.CDS.711, bin21.fa_assembly.RAST.CDS.322, bin21.fa_assembly.RAST.CDS.1213, bin21.fa_assembly.RAST.CDS.1070_mRNA, bin21.fa_assembly.RAST.CDS.1070, bin21.fa_assembly.RAST.CDS.571_mRNA, bin21.fa_assembly.RAST.CDS.1658_mRNA, bin21.fa_assembly.RAST.CDS.2024, bin21.fa_assembly.RAST.CDS.322_mRNA, bin21.fa_assembly.RAST.CDS.1214, bin21.fa_assembly.RAST.CDS.199_mRNA, bin21.fa_assembly.RAST.CDS.211, bin21.fa_assembly.RAST.CDS.571, bin21.fa_assembly.RAST.CDS.1657, bin21.fa_assembly.RAST.CDS.1848, bin21.fa_assembly.RAST.CDS.1321_mRNA, bin21.fa_assembly.RAST.CDS.1730_mRNA, bin21.fa_assembly.RAST.CDS.2075_mRNA, bin21.fa_assembly.RAST.CDS.1848_mRNA, bin21.fa_assembly.RAST.CDS.199, bin21.fa_assembly.RAST.CDS.708, bin21.fa_assembly.RAST.CDS.1877, bin21.fa_assembly.RAST.CDS.1387_mRNA, bin21.fa_assembly.RAST.CDS.1321, bin21.fa_assembly.RAST.CDS.1652_mRNA, bin21.fa_assembly.RAST.CDS.1876, bin21.fa_assembly.RAST.CDS.1215, bin21.fa_assembly.RAST.CDS.1364, bin21.fa_assembly.RAST.CDS.1322_mRNA, bin21.fa_assembly.RAST.CDS.2068, bin21.fa_assembly.RAST.CDS.150, bin21.fa_assembly.RAST.CDS.708_mRNA, bin21.fa_assembly.RAST.CDS.1380, bin21.fa_assembly.RAST.CDS.1215_mRNA, bin21.fa_assembly.RAST.CDS.1379, bin21.fa_assembly.RAST.CDS.1005, bin21.fa_assembly.RAST.CDS.1005_mRNA, bin21.fa_assembly.RAST.CDS.2044_mRNA, bin21.fa_assembly.RAST.CDS.574, bin21.fa_assembly.RAST.CDS.1535, bin21.fa_assembly.RAST.CDS.1214_mRNA, bin21.fa_assembly.RAST.CDS.1380_mRNA, bin21.fa_assembly.RAST.CDS.2075, bin21.fa_assembly.RAST.CDS.241, bin21.fa_assembly.RAST.CDS.2016, bin21.fa_assembly.RAST.CDS.2068_mRNA, bin21.fa_assembly.RAST.CDS.1008, bin21.fa_assembly.RAST.CDS.572_mRNA, bin21.fa_assembly.RAST.CDS.1190_mRNA, bin21.fa_assembly.RAST.CDS.1008_mRNA, bin21.fa_assembly.RAST.CDS.211_mRNA, bin21.fa_assembly.RAST.CDS.650, bin21.fa_assembly.RAST.CDS.737_mRNA, bin21.fa_assembly.RAST.CDS.805, bin21.fa_assembly.RAST.CDS.1006, bin21.fa_assembly.RAST.CDS.1730, bin21.fa_assembly.RAST.CDS.1443, bin21.fa_assembly.RAST.CDS.1876_mRNA, bin21.fa_assembly.RAST.CDS.573_mRNA, bin21.fa_assembly.RAST.CDS.1877_mRNA, bin21.fa_assembly.RAST.CDS.573, bin21.fa_assembly.RAST.CDS.1658, bin21.fa_assembly.RAST.CDS.1216, bin21.fa_assembly.RAST.CDS.1320, bin21.fa_assembly.RAST.CDS.1387, bin21.fa_assembly.RAST.CDS.1657_mRNA, bin21.fa_assembly.RAST.CDS.1659_mRNA, bin21.fa_assembly.RAST.CDS.2003, bin21.fa_assembly.RAST.CDS.1379_mRNA, bin21.fa_assembly.RAST.CDS.1322, bin21.fa_assembly.RAST.CDS.1652, bin21.fa_assembly.RAST.CDS.1254_mRNA, bin21.fa_assembly.RAST.CDS.1213_mRNA, bin21.fa_assembly.RAST.CDS.572, bin21.fa_assembly.RAST.CDS.1204_mRNA, bin21.fa_assembly.RAST.CDS.1254, bin21.fa_assembly.RAST.CDS.1190, bin21.fa_assembly.RAST.CDS.150_mRNA, bin21.fa_assembly.RAST.CDS.737, bin21.fa_assembly.RAST.CDS.299, bin21.fa_assembly.RAST.CDS.1659, bin21.fa_assembly.RAST.CDS.805_mRNA, bin21.fa_assembly.RAST.CDS.241_mRNA, bin21.fa_assembly.RAST.CDS.2016_mRNA, bin21.fa_assembly.RAST.CDS.574_mRNA, bin21.fa_assembly.RAST.CDS.1216_mRNA, bin21.fa_assembly.RAST.CDS.2024_mRNA, bin21.fa_assembly.RAST.CDS.1204, bin21.fa_assembly.RAST.CDS.2044, bin21.fa_assembly.RAST.CDS.1368, bin21.fa_assembly.RAST.CDS.1915_mRNA, bin21.fa_assembly.RAST.CDS.1915, bin21.fa_assembly.RAST.CDS.2048_mRNA, bin21.fa_assembly.RAST.CDS.200, bin21.fa_assembly.RAST.CDS.5, bin21.fa_assembly.RAST.CDS.386_mRNA, bin21.fa_assembly.RAST.CDS.197, bin21.fa_assembly.RAST.CDS.1298_mRNA, bin21.fa_assembly.RAST.CDS.531, bin21.fa_assembly.RAST.CDS.1386, bin21.fa_assembly.RAST.CDS.527, bin21.fa_assembly.RAST.CDS.332, bin21.fa_assembly.RAST.CDS.1914, bin21.fa_assembly.RAST.CDS.531_mRNA, bin21.fa_assembly.RAST.CDS.333, bin21.fa_assembly.RAST.CDS.2049, bin21.fa_assembly.RAST.CDS.197_mRNA, bin21.fa_assembly.RAST.CDS.333_mRNA, bin21.fa_assembly.RAST.CDS.1018, bin21.fa_assembly.RAST.CDS.1706_mRNA, bin21.fa_assembly.RAST.CDS.200_mRNA, bin21.fa_assembly.RAST.CDS.1386_mRNA, bin21.fa_assembly.RAST.CDS.1018_mRNA, bin21.fa_assembly.RAST.CDS.1298, bin21.fa_assembly.RAST.CDS.2020_mRNA, bin21.fa_assembly.RAST.CDS.1914_mRNA, bin21.fa_assembly.RAST.CDS.5_mRNA, bin21.fa_assembly.RAST.CDS.1886, bin21.fa_assembly.RAST.CDS.1886_mRNA, bin21.fa_assembly.RAST.CDS.1007, bin21.fa_assembly.RAST.CDS.1706, bin21.fa_assembly.RAST.CDS.2048, bin21.fa_assembly.RAST.CDS.1007_mRNA, bin21.fa_assembly.RAST.CDS.386, bin21.fa_assembly.RAST.CDS.527_mRNA, bin21.fa_assembly.RAST.CDS.2049_mRNA, bin21.fa_assembly.RAST.CDS.2020, bin21.fa_assembly.RAST.CDS.332_mRNA, bin21.fa_assembly.RAST.CDS.360, bin21.fa_assembly.RAST.CDS.606, bin21.fa_assembly.RAST.CDS.1790, bin21.fa_assembly.RAST.CDS.606_mRNA, bin21.fa_assembly.RAST.CDS.347, bin21.fa_assembly.RAST.CDS.699, bin21.fa_assembly.RAST.CDS.1838_mRNA, bin21.fa_assembly.RAST.CDS.699_mRNA, bin21.fa_assembly.RAST.CDS.1790_mRNA, bin21.fa_assembly.RAST.CDS.1278_mRNA, bin21.fa_assembly.RAST.CDS.1278, bin21.fa_assembly.RAST.CDS.1838, bin21.fa_assembly.RAST.CDS.1832, bin21.fa_assembly.RAST.CDS.1832_mRNA, bin21.fa_assembly.RAST.CDS.1729_mRNA, bin21.fa_assembly.RAST.CDS.1729, bin21.fa_assembly.RAST.CDS.715, bin21.fa_assembly.RAST.CDS.715_mRNA, bin21.fa_assembly.RAST.CDS.732, bin21.fa_assembly.RAST.CDS.1009, bin21.fa_assembly.RAST.CDS.1388, bin21.fa_assembly.RAST.CDS.1849_mRNA, bin21.fa_assembly.RAST.CDS.1228_mRNA, bin21.fa_assembly.RAST.CDS.1988_mRNA, bin21.fa_assembly.RAST.CDS.114_mRNA, bin21.fa_assembly.RAST.CDS.1323, bin21.fa_assembly.RAST.CDS.1849, bin21.fa_assembly.RAST.CDS.114, bin21.fa_assembly.RAST.CDS.1228, bin21.fa_assembly.RAST.CDS.1988, bin21.fa_assembly.RAST.CDS.1938, bin21.fa_assembly.RAST.CDS.1323_mRNA, bin21.fa_assembly.RAST.CDS.1938_mRNA, bin21.fa_assembly.RAST.CDS.298_mRNA, bin21.fa_assembly.RAST.CDS.1388_mRNA, bin21.fa_assembly.RAST.CDS.298, bin21.fa_assembly.RAST.CDS.480, bin21.fa_assembly.RAST.CDS.480_mRNA, bin21.fa_assembly.RAST.CDS.932